One subsystem of blankName (saracardoso/Metabolic_Models), a genome-scale metabolic model of Homo sapiens: 4034 reactions and 586 genes (part 3 of 20).

327. MAR01286
   leukotriene E4 [cytosol] => leukotriene E4 [peroxisome]

328. MAR01089
   leukotriene E4 [cytosol] <=> leukotriene E4 [nucleus]

329. MAR06155
   HCO3- [cytosol] + leukotriene E4 [extracellular] + S-glutathionyl-2-4-dinitrobenzene [cytosol] => HCO3- [extracellular] + leukotriene E4 [cytosol] + S-glutathionyl-2-4-dinitrobenzene [extracellular]
   Genes: SLCO1B1
   Evidence: PMID 14579113, 11076396 Closed in the default model.

330. MAR06156
   HCO3- [cytosol] + leukotriene E4 [extracellular] + S-glutathionyl-ethacrynic acid [cytosol] => HCO3- [extracellular] + leukotriene E4 [cytosol] + S-glutathionyl-ethacrynic acid [extracellular]
   Genes: SLCO1B1
   Evidence: PMID 14579113, 11076396 Closed in the default model.

331. MAR06243
   serotonin [cytosol] => serotonin [extracellular]
   Genes: SLC22A2 or SLC22A3 or SLC29A4 or SLC22A1
   Evidence: PMID 12883891 Closed in the default model.

332. MAR06244
   2 K+ [cytosol] + 2 Na+ [extracellular] + serotonin [extracellular] => 2 K+ [extracellular] + 2 Na+ [cytosol] + serotonin [cytosol]
   Genes: SLC6A4 Closed in the default model.

333. MAR09612
   Na+ [extracellular] + serotonin [extracellular] => Na+ [cytosol] + serotonin [cytosol] Closed in the default model.

334. Serotonin Transport by Ent4
   H+ [extracellular] + serotonin [extracellular] => H+ [cytosol] + serotonin [cytosol]
   Genes: SLC29A4 Closed in the default model.

335. MAR06241
   noradrenaline [cytosol] <=> noradrenaline [extracellular]
   Genes: SLC22A2 or SLC22A3 or SLC29A4 or SLC22A1
   Evidence: PMID 12883891

336. MAR06214
   GSH [cytosol] + HCO3- [cytosol] + noradrenaline [extracellular] => GSH [extracellular] + HCO3- [extracellular] + noradrenaline [cytosol]
   Genes: SLCO1A2 and SLCO1B3
   Evidence: PMID 14579113 Closed in the default model.

337. MAR07637
   2 ATP [cytosol] + 2 H2O [cytosol] + 3 noradrenaline [cytosol] => 2 ADP [cytosol] + 2 H+ [cytosol] + 3 noradrenaline [extracellular] + 2 Pi [cytosol]
   Genes: SLC18A1 or SLC18A2 Closed in the default model.

338. MAR06242
   2 Na+ [extracellular] + noradrenaline [extracellular] => 2 Na+ [cytosol] + noradrenaline [cytosol]
   Genes: SLC6A2 or SLC6A3 Closed in the default model.

339. Secretion of Noradrenaline  via Secretory Vesicle (ATP Driven), EC 2.7.7.18
   ATP [cytosol] + H2O [cytosol] + noradrenaline [cytosol] => ADP [cytosol] + H+ [cytosol] + noradrenaline [extracellular] + Pi [cytosol]
   Genes: SLC18A1 or SLC18A2
   Evidence: PMID 12827358, 15383652 Closed in the default model.

340. MAR09615
   Na+ [extracellular] + noradrenaline [extracellular] => Na+ [cytosol] + noradrenaline [cytosol]
   Genes: SLC6A2 or SLC6A3 Closed in the default model.

341. MAR06530
   chloride [extracellular] + 2 sulfate [cytosol] => chloride [cytosol] + 2 sulfate [extracellular]
   Genes: SLC26A6

342. MAR07699
   2 Na+ [extracellular] + sulfate [extracellular] => 2 Na+ [cytosol] + sulfate [cytosol]
   Genes: SLC13A1 or SLC13A4 Closed in the default model.

343. MAR04863
   succinate [cytosol] + sulfate [mitochondria] <=> succinate [mitochondria] + sulfate [cytosol]
   Genes: SLC25A10
   Evidence: PMID 14598172, 10585886, 4424886, 4441366, 5099217, 8329439

344. MAR04864
   succinate [cytosol] + sulfite [mitochondria] <=> succinate [mitochondria] + sulfite [cytosol]
   Genes: SLC25A10
   Evidence: PMID 14598172, 10585886, 4424886, 4441366, 5099217, 8329439

345. MAR03951
   Na+ [cytosol] + sulfite [cytosol] <=> Na+ [extracellular] + sulfite [extracellular]

346. Transport of Methylmalonate, Antiport with Sulphite
   methylmalonate [cytosol] + sulfite [extracellular] => sulfite [cytosol] + methylmalonate [extracellular]
   Evidence: PMID 18213522 Closed in the default model.

347. Transport of Methylmalonate, Antiport with Thio-Sulphate
   methylmalonate [cytosol] + thiosulfate [extracellular] <=> thiosulfate [cytosol] + methylmalonate [extracellular]
   Evidence: PMID 18213522

348. MAR06522
   malate [cytosol] + thiosulfate [mitochondria] <=> malate [mitochondria] + thiosulfate [cytosol]
   Genes: SLC25A10

349. MAR03949
   malate [mitochondria] + OAA [cytosol] => malate [cytosol] + OAA [mitochondria] Closed in the default model.

350. MAR04865
   malate [cytosol] + Pi [mitochondria] => malate [mitochondria] + Pi [cytosol]
   Genes: SLC25A10
   Evidence: PMID 14598172, 10585886, 4424886, 4441366, 5099217, 8329439

351. MAR04867
   malate [cytosol] + sulfate [mitochondria] <=> malate [mitochondria] + sulfate [cytosol]
   Genes: SLC25A10
   Evidence: PMID 14598172, 10585886, 4424886, 4441366, 5099217, 8329439

352. MAR04868
   malate [cytosol] + sulfite [mitochondria] <=> malate [mitochondria] + sulfite [cytosol]
   Genes: SLC25A10
   Evidence: PMID 14598172, 10585886, 4424886, 4441366, 5099217, 8329439

353. MAR04184, EC 1.8.2.1
   2 ferricytochrome C [mitochondria] + H2O [cytosol] + sulfite [cytosol] => 2 ferrocytochrome C [mitochondria] + 2 H+ [cytosol] + sulfate [cytosol]
   Genes: SUOX
   Evidence: PMID 17459792

354. MAR04871
   malonate [cytosol] + sulfate [mitochondria] <=> malonate [mitochondria] + sulfate [cytosol]
   Genes: SLC25A10
   Evidence: PMID 14598172, 10585886, 4424886, 4441366, 5099217, 8329439

355. MAR04872
   malonate [cytosol] + sulfite [mitochondria] <=> malonate [mitochondria] + sulfite [cytosol]
   Genes: SLC25A10
   Evidence: PMID 14598172, 10585886, 4424886, 4441366, 5099217, 8329439

356. MAR07770
   sulfate [cytosol] <=> sulfate [lysosome]

357. Active Transport, EC 4.1.3.6
   ATP [cytosol] + H2O [cytosol] + sulfate [cytosol] => ADP [cytosol] + H+ [cytosol] + Pi [cytosol] + sulfate [extracellular]
   Evidence: PMID 15297262 Closed in the default model.

358. MAR07700
   3 Na+ [extracellular] + sulfate [extracellular] => 3 Na+ [cytosol] + sulfate [cytosol]
   Genes: SLC13A1 Closed in the default model.

359. Transport of 5-Hydroxyindoleacetate
   sulfate [cytosol] + 5-hydroxyindoleacetate [extracellular] <=> 5-hydroxyindoleacetate [cytosol] + sulfate [extracellular]
   Genes: SLC4A1

360. MAR08736
   oxalate [cytosol] + 2 sulfate [extracellular] => oxalate [extracellular] + 2 sulfate [cytosol]
   Genes: SLC26A6 Closed in the default model.

361. MAR07902
   2 HCO3- [cytosol] + oxalate [extracellular] => 2 HCO3- [extracellular] + oxalate [cytosol]
   Genes: SLC26A3 or SLC26A1 or SLC26A2 Closed in the default model.

362. MAR06531
   2 chloride [extracellular] + oxalate [cytosol] => 2 chloride [cytosol] + oxalate [extracellular]
   Genes: SLC26A6

363. MAR06331
   oxalate [cytosol] + Pi [mitochondria] => oxalate [mitochondria] + Pi [cytosol]
   Genes: SLC25A10
   Evidence: PMID 14598172, 10585886, 4424886, 4441366, 5099217, 8329439

364. Transport of Quinolinic Acid
   sulfate [cytosol] + quinolinate [extracellular] <=> quinolinate [cytosol] + sulfate [extracellular]
   Genes: SLC22A6

365. MAR09590
   2 H+ [extracellular] + sulfate [extracellular] => 2 H+ [cytosol] + sulfate [cytosol]
   Genes: SLC26A1 or SLC26A2 Closed in the default model.

366. Transport of Methylmalonate, Antiport with Sulphate
   methylmalonate [cytosol] + sulfate [extracellular] => sulfate [cytosol] + methylmalonate [extracellular]
   Evidence: PMID 18213522 Closed in the default model.

367. Transport of L-Malate
   malate [extracellular] <=> malate [cytosol]

368. Folate Transport by OATP
   folate [extracellular] + HCO3- [cytosol] => folate [cytosol] + HCO3- [extracellular]
   Genes: SLCO1A2 or SLCO1B1 Closed in the default model.

369. MAR07685
   hydroxide [extracellular] + THF [cytosol] <=> hydroxide [cytosol] + THF [extracellular]
   Genes: SLC19A1
   Evidence: PMID 9602167

370. MAR07686
   hydroxide [cytosol] + thiamin-P [extracellular] <=> hydroxide [extracellular] + thiamin-P [cytosol]
   Genes: SLC19A1
   Evidence: PMID 9602167

371. MAR07687
   3 hydroxide [extracellular] + thiamin-PPP [cytosol] => 3 hydroxide [cytosol] + thiamin-PPP [extracellular]
   Genes: SLC19A1
   Evidence: PMID 9602167

372. MAR08745
   hydroxide [cytosol] + thiamin-P [mitochondria] => hydroxide [mitochondria] + thiamin-P [cytosol] Closed in the default model.

373. Thiamine Monophosphate Transport in via Anion Antiport
   H2O [cytosol] + thiamin-P [extracellular] <=> H2O [extracellular] + thiamin-P [cytosol]
   Genes: SLC19A1
   Evidence: PMID 10542220, 14770311

374. Thiamine Monophosphate Transport, Mitochondrial
   H2O [mitochondria] + thiamin-P [cytosol] => H2O [cytosol] + thiamin-P [mitochondria]
   Evidence: PMID 12014993, 9755848 Closed in the default model.

375. Hydroxyprogesterone Transport, Antiport
   20alpha-hydroxy-4-pregnen-3-one [extracellular] + hydroxide [cytosol] <=> 20alpha-hydroxy-4-pregnen-3-one [cytosol] + hydroxide [extracellular]
   Genes: SLC19A1
   Evidence: PMID 17687501

376. MAR07977
   20alpha-hydroxy-4-pregnen-3-one [cytosol] => 20alpha-hydroxy-4-pregnen-3-one [extracellular] Closed in the default model.

377. Hydroxyprogesterone Transport, Active
   20alpha-hydroxy-4-pregnen-3-one [extracellular] + ATP [cytosol] + H2O [cytosol] + Na+ [extracellular] => 20alpha-hydroxy-4-pregnen-3-one [cytosol] + ADP [cytosol] + H+ [cytosol] + Na+ [cytosol] + Pi [cytosol]
   Evidence: PMID 14980004 Closed in the default model.

378. Transport of Trans-4-Coumarate, Extracellular
   4-coumarate [cytosol] + hydroxide [extracellular] <=> hydroxide [cytosol] + 4-coumarate [extracellular]
   Genes: SLC22A11
   Evidence: PMID 21538853, 17229912

379. Transport by Rfc into Extracellular Space
   hydroxide [cytosol] + 5,10-methylene-THF [extracellular] <=> 5,10-methylene-THF [cytosol] + hydroxide [extracellular]
   Genes: SLC19A1
   Evidence: PMID 12852262

380. MAR03950
   5,10-methylene-THF [cytosol] <=> 5,10-methylene-THF [mitochondria]

381. Transport by ABCa11 into Extracellular Space
   5,10-methylene-THF [cytosol] + ATP [cytosol] + H2O [cytosol] => ADP [cytosol] + H+ [cytosol] + Pi [cytosol] + 5,10-methylene-THF [extracellular]
   Genes: ABCB4 or ABCC2 or ABCC1 or ABCC5 or ABCG2 or ABCC11 or ABCC4
   Evidence: PMID 21568705 Closed in the default model.

382. Transport by Pcet into Extracellular Space
   H+ [extracellular] + 5,10-methylene-THF [extracellular] => 5,10-methylene-THF [cytosol] + H+ [cytosol]
   Genes: SLC46A1
   Evidence: PMID 24653705, 23609145 Closed in the default model.

383. Transport by Folr into Extracellular Space, EC 3.6.3.44
   5,10-methylene-THF [extracellular] => 5,10-methylene-THF [cytosol]
   Genes: FOLR1 or FOLR3 or FOLR2
   Evidence: PMID 21568705 Closed in the default model.

384. Tetrahydrofolate Transport via Anion Antiport
   H2O [cytosol] + THF [extracellular] <=> H2O [extracellular] + THF [cytosol]
   Genes: SLC19A1
   Evidence: PMID 11375437, 14770311

385. MAR03952
   THF [cytosol] => THF [mitochondria] Closed in the default model.

386. MAR08134
   THF [cytosol] <=> THF [lysosome]

387. MAR06524
   chloride [extracellular] + Na+ [extracellular] => chloride [cytosol] + Na+ [cytosol]
   Genes: SLC12A3 Closed in the default model.

388. MAR06525
   chloride [extracellular] + HCO3- [cytosol] => chloride [cytosol] + HCO3- [extracellular]
   Genes: SLC4A1 or CELSR3 or SLC26A4 or SLC26A3 or SLC4A9 or SLC4A3 or SLC4A2 Closed in the default model.

389. MAR06526
   2 chloride [extracellular] + Na+ [extracellular] + NH4+ [extracellular] => 2 chloride [cytosol] + Na+ [cytosol] + NH4+ [cytosol]
   Genes: SLC12A2 or SLC12A1 Closed in the default model.

390. MAR06527
   chloride [extracellular] + NH4+ [extracellular] => chloride [cytosol] + NH4+ [cytosol]
   Genes: SLC12A7 or SLC12A4 or SLC12A6

391. MAR06529
   chloride [extracellular] + 2 formate [cytosol] => chloride [cytosol] + 2 formate [extracellular]
   Genes: SLC26A4

392. MAR06038
   formate [extracellular] + L-lactate [cytosol] => formate [cytosol] + L-lactate [extracellular]
   Genes: SLC16A8 or SLC16A6 or SLC16A7 or SLC16A3 or SLC16A1 or SLC16A4 or SLC16A5
   Evidence: PMID 12739169 Closed in the default model.

393. MAR06040
   formate [cytosol] + retinoate [extracellular] => formate [extracellular] + retinoate [cytosol]
   Genes: SLC16A8 or SLC16A6 or SLC16A7 or SLC16A3 or SLC16A1 or SLC16A4 or SLC16A5
   Evidence: PMID 12739169 Closed in the default model.

394. MAR06035
   acetate [cytosol] + retinoate [extracellular] <=> acetate [extracellular] + retinoate [cytosol]
   Genes: SLC16A8 or SLC16A6 or SLC16A7 or SLC16A3 or SLC16A1 or SLC16A4 or SLC16A5
   Evidence: PMID 12739169

395. MAR06033
   acetate [extracellular] + L-lactate [cytosol] => acetate [cytosol] + L-lactate [extracellular]
   Genes: SLC16A8 or SLC16A6 or SLC16A7 or SLC16A3 or SLC16A1 or SLC16A4 or SLC16A5
   Evidence: PMID 12739169 Closed in the default model.

396. MAR06032
   acetate [cytosol] + propanoate [extracellular] => acetate [extracellular] + propanoate [cytosol]
   Genes: SLC16A8 or SLC16A6 or SLC16A7 or SLC16A3 or SLC16A1 or SLC16A4 or SLC16A5
   Evidence: PMID 12739169 Closed in the default model.

397. MAR06036
   (R)-3-hydroxybutanoate [cytosol] + acetate [extracellular] => (R)-3-hydroxybutanoate [extracellular] + acetate [cytosol]
   Genes: SLC16A8 or SLC16A6 or SLC16A7 or SLC16A3 or SLC16A1 or SLC16A4 or SLC16A5
   Evidence: PMID 12739169 Closed in the default model.

398. MAR06034
   acetate [cytosol] + butyrate [extracellular] => acetate [extracellular] + butyrate [cytosol]
   Genes: SLC16A8 or SLC16A6 or SLC16A7 or SLC16A3 or SLC16A1 or SLC16A4 or SLC16A5
   Evidence: PMID 12739169 Closed in the default model.

399. MAR06043
   butyrate [cytosol] + propanoate [extracellular] => butyrate [extracellular] + propanoate [cytosol]
   Genes: SLC16A8 or SLC16A6 or SLC16A7 or SLC16A3 or SLC16A1 or SLC16A4 or SLC16A5
   Evidence: PMID 12739169 Closed in the default model.

400. MAR06048
   butyrate [extracellular] + L-lactate [cytosol] => butyrate [cytosol] + L-lactate [extracellular]
   Genes: SLC16A8 or SLC16A6 or SLC16A7 or SLC16A3 or SLC16A1 or SLC16A4 or SLC16A5
   Evidence: PMID 12739169 Closed in the default model.

401. MAR06051
   butyrate [cytosol] + retinoate [extracellular] => butyrate [extracellular] + retinoate [cytosol]
   Genes: SLC16A8 or SLC16A6 or SLC16A7 or SLC16A3 or SLC16A1 or SLC16A4 or SLC16A5
   Evidence: PMID 12739169 Closed in the default model.

402. MAR06052
   (R)-3-hydroxybutanoate [cytosol] + butyrate [extracellular] => (R)-3-hydroxybutanoate [extracellular] + butyrate [cytosol]
   Genes: SLC16A8 or SLC16A6 or SLC16A7 or SLC16A3 or SLC16A1 or SLC16A4 or SLC16A5
   Evidence: PMID 12739169 Closed in the default model.

403. Butyrate Mitochondrial Transport via Proton Symport, Reversible
   butyrate [cytosol] + H+ [cytosol] <=> H+ [mitochondria] + butyrate [mitochondria]
   Genes: SLC16A1

404. Butyrate Transport by Smct1
   butyrate [extracellular] + Na+ [extracellular] <=> butyrate [cytosol] + Na+ [cytosol]
   Genes: SLC5A8

405. Butyrate Transport via Proton Symport, Reversible
   butyrate [extracellular] + H+ [extracellular] <=> butyrate [cytosol] + H+ [cytosol]
   Genes: SLC16A1
   Evidence: PMID 10510291, 11827462, 12739169, 7835905, 8476015, 9508842, 9649795, 9824713

406. MAR06049
   L-lactate [cytosol] + retinoate [extracellular] <=> L-lactate [extracellular] + retinoate [cytosol]
   Genes: SLC16A8 or SLC16A6 or SLC16A7 or SLC16A3 or SLC16A1 or SLC16A4 or SLC16A5
   Evidence: PMID 12739169

407. MAR05998
   H+ [extracellular] + L-lactate [extracellular] => H+ [cytosol] + L-lactate [cytosol]
   Genes: SLC16A8 or SLC16A6 or SLC16A7 or SLC16A3 or SLC16A1 or SLC16A4 or SLC16A5
   Evidence: PMID 12739169, 18305372 Closed in the default model.

408. MAR06018
   L-lactate [cytosol] + pyruvate [extracellular] => L-lactate [extracellular] + pyruvate [cytosol]
   Genes: SLC16A8 or SLC16A6 or SLC16A7 or SLC16A3 or SLC16A1 or SLC16A4 or SLC16A5
   Evidence: PMID 12739169 Closed in the default model.

409. MAR06011
   2-hydroxybutyrate [cytosol] + L-lactate [extracellular] => 2-hydroxybutyrate [extracellular] + L-lactate [cytosol]
   Genes: SLC16A8 or SLC16A6 or SLC16A7 or SLC16A3 or SLC16A1 or SLC16A4 or SLC16A5
   Evidence: PMID 12739169 Closed in the default model.

410. MAR06042
   L-lactate [cytosol] + propanoate [extracellular] <=> L-lactate [extracellular] + propanoate [cytosol]
   Genes: SLC16A8 or SLC16A6 or SLC16A7 or SLC16A3 or SLC16A1 or SLC16A4 or SLC16A5
   Evidence: PMID 12739169

411. MAR06050
   (R)-3-hydroxybutanoate [cytosol] + L-lactate [extracellular] => (R)-3-hydroxybutanoate [extracellular] + L-lactate [cytosol]
   Genes: SLC16A8 or SLC16A6 or SLC16A7 or SLC16A3 or SLC16A1 or SLC16A4 or SLC16A5
   Evidence: PMID 12739169 Closed in the default model.

412. MAR09622
   L-lactate [cytosol] + urate [extracellular] => L-lactate [extracellular] + urate [cytosol]
   Genes: SLC22A12 Closed in the default model.

413. MAR08515
   L-lactate [extracellular] + Na+ [extracellular] => L-lactate [cytosol] + Na+ [cytosol]
   Genes: SLC5A8 Closed in the default model.

414. MAR05411
   H+ [cytosol] + L-lactate [cytosol] <=> H+ [mitochondria] + L-lactate [mitochondria]
   Genes: SLC16A1
   Evidence: PMID 12811560, 18305372

415. MAR03007
   H+ [cytosol] + L-lactate [cytosol] <=> H+ [peroxisome] + L-lactate [peroxisome]
   Genes: SLC16A1
   Evidence: PMID 12739169, 18305372

416. Lactate Transport
   L-lactate [peroxisome] => L-lactate [cytosol]
   Evidence: PMID 17173541 Closed in the default model.

417. Transport of L-Lactate via Diffusion, Mitochondrial, EC 2.3.1.21
   L-lactate [cytosol] => L-lactate [mitochondria]
   Genes: AQP9
   Evidence: PMID 12096044, 16126913, 9733774

418. Transport of 15-Keto-Prostaglandin F2A, Lactate Antiport, EC 3.1.1.4
   L-lactate [extracellular] + 15-Keto-Prostaglandin F2A [cytosol] <=> L-lactate [cytosol] + 15-Keto-Prostaglandin F2A [extracellular]
   Evidence: PMID 11997326

419. Transport of Prostaglandin A2, Lactate Antiport
   L-lactate [extracellular] + prostaglandin A2 [cytosol] <=> L-lactate [cytosol] + prostaglandin A2 [extracellular]
   Evidence: PMID 11997326

420. Transport of Prostaglandin J2, Lactate Antiport
   L-lactate [extracellular] + prostaglandin J2 [cytosol] <=> L-lactate [cytosol] + prostaglandin J2 [extracellular]
   Evidence: PMID 11997326

421. Transport of Prostaglandin E3, Lactate Antiport
   L-lactate [extracellular] + prostaglandin E3 [cytosol] <=> L-lactate [cytosol] + prostaglandin E3 [extracellular]
   Evidence: PMID 11997326

422. Transport of 6-Oxo-Prostaglandin F1Alpha, Lactate Antiport
   6-oxo-prostaglandin F1alpha [cytosol] + L-lactate [extracellular] <=> L-lactate [cytosol] + 6-oxo-prostaglandin F1alpha [extracellular]
   Evidence: PMID 11997326

423. Transport of 15-Deoxy-Pgd2, Antiport with Lactate
   15-deoxy-PGD2 [cytosol] + L-lactate [extracellular] <=> L-lactate [cytosol] + 15-deoxy-PGD2 [extracellular]
   Evidence: PMID 11997326

424. MAR06193
   glutathionyl-leukotriene C4 [cytosol] + HCO3- [cytosol] + prostaglandin E3 [extracellular] => glutathionyl-leukotriene C4 [extracellular] + HCO3- [extracellular] + prostaglandin E3 [cytosol]
   Genes: SLCO1B1
   Evidence: PMID 14579113, 11076396 Closed in the default model.

425. MAR06269
   prostaglandin E3 [cytosol] => prostaglandin E3 [extracellular]
   Evidence: PMID 12883891, 12856180, 11023036, 1554704, 18021224, 4553030, 793184, 8725559, 8781017, 12739169 Closed in the default model.

426. MAR06194
   HCO3- [cytosol] + prostaglandin E3 [extracellular] + S-glutathionyl-2-4-dinitrobenzene [cytosol] => HCO3- [extracellular] + prostaglandin E3 [cytosol] + S-glutathionyl-2-4-dinitrobenzene [extracellular]
   Genes: SLCO1B1
   Evidence: PMID 14579113, 11076396 Closed in the default model.

427. Transport of Prostaglandin E3, Intracellular
   prostaglandin E3 [nucleus] <=> prostaglandin E3 [cytosol]

428. MAR06195
   HCO3- [cytosol] + prostaglandin E3 [extracellular] + S-glutathionyl-ethacrynic acid [cytosol] => HCO3- [extracellular] + prostaglandin E3 [cytosol] + S-glutathionyl-ethacrynic acid [extracellular]
   Genes: SLCO1B1
   Evidence: PMID 14579113, 11076396 Closed in the default model.

429. MAR06234
   GSH [cytosol] + HCO3- [cytosol] + prostaglandin E3 [extracellular] => GSH [extracellular] + HCO3- [extracellular] + prostaglandin E3 [cytosol]
   Genes: SLCO2A1
   Evidence: PMID 11076394, 11076396, 14579113 Closed in the default model.

430. MAR06166
   glutathionyl-leukotriene C4 [cytosol] + HCO3- [cytosol] + prostaglandin A2 [extracellular] => glutathionyl-leukotriene C4 [extracellular] + HCO3- [extracellular] + prostaglandin A2 [cytosol]
   Genes: SLCO1B1
   Evidence: PMID 14579113, 11076396 Closed in the default model.

431. MAR06260
   prostaglandin A2 [cytosol] => prostaglandin A2 [extracellular]
   Evidence: PMID 12883891, 12856180, 11023036, 1554704, 18021224, 4553030, 793184, 8725559, 8781017, 12739169 Closed in the default model.

432. MAR06167
   HCO3- [cytosol] + prostaglandin A2 [extracellular] + S-glutathionyl-2-4-dinitrobenzene [cytosol] => HCO3- [extracellular] + prostaglandin A2 [cytosol] + S-glutathionyl-2-4-dinitrobenzene [extracellular]
   Genes: SLCO1B1
   Evidence: PMID 14579113, 11076396 Closed in the default model.

433. MAR06168
   HCO3- [cytosol] + prostaglandin A2 [extracellular] + S-glutathionyl-ethacrynic acid [cytosol] => HCO3- [extracellular] + prostaglandin A2 [cytosol] + S-glutathionyl-ethacrynic acid [extracellular]
   Genes: SLCO1B1
   Evidence: PMID 14579113, 11076396 Closed in the default model.

434. MAR06225
   GSH [cytosol] + HCO3- [cytosol] + prostaglandin A2 [extracellular] => GSH [extracellular] + HCO3- [extracellular] + prostaglandin A2 [cytosol]
   Genes: SLCO2A1
   Evidence: PMID 11076394, 11076396, 14579113 Closed in the default model.

435. MAR05446
   ATP [cytosol] + H2O [cytosol] + urate [cytosol] => ADP [cytosol] + H+ [cytosol] + Pi [cytosol] + urate [extracellular]
   Genes: ABCC4
   Evidence: PMID 16586096

436. MAR09198
   urate [extracellular] => urate [cytosol]
   Genes: SLC2A9 Closed in the default model.

437. MAR06017
   propanoate [cytosol] + pyruvate [extracellular] => propanoate [extracellular] + pyruvate [cytosol]
   Genes: SLC16A8 or SLC16A6 or SLC16A7 or SLC16A3 or SLC16A1 or SLC16A4 or SLC16A5
   Evidence: PMID 12739169 Closed in the default model.

438. MAR06010
   2-hydroxybutyrate [cytosol] + propanoate [extracellular] => 2-hydroxybutyrate [extracellular] + propanoate [cytosol]
   Genes: SLC16A8 or SLC16A6 or SLC16A7 or SLC16A3 or SLC16A1 or SLC16A4 or SLC16A5
   Evidence: PMID 12739169 Closed in the default model.

439. MAR06044
   propanoate [cytosol] + retinoate [extracellular] => propanoate [extracellular] + retinoate [cytosol]
   Genes: SLC16A8 or SLC16A6 or SLC16A7 or SLC16A3 or SLC16A1 or SLC16A4 or SLC16A5
   Evidence: PMID 12739169 Closed in the default model.

440. MAR06045
   (R)-3-hydroxybutanoate [cytosol] + propanoate [extracellular] => (R)-3-hydroxybutanoate [extracellular] + propanoate [cytosol]
   Genes: SLC16A8 or SLC16A6 or SLC16A7 or SLC16A3 or SLC16A1 or SLC16A4 or SLC16A5
   Evidence: PMID 12739169 Closed in the default model.

441. Propionate Transport, Diffusion
   propanoate [cytosol] => propanoate [mitochondria]
   Evidence: PMID 8135845 Closed in the default model.

442. Propionate Transport, Diffusion
   propanoate [extracellular] => propanoate [cytosol]
   Evidence: PMID 8135845 Closed in the default model.

443. Propionate Transport by Smct1
   Na+ [extracellular] + propanoate [extracellular] => Na+ [cytosol] + propanoate [cytosol]
   Genes: SLC5A8 Closed in the default model.

444. MAR08721
   retinoate [cytosol] => retinoate [extracellular] Closed in the default model.

445. MAR06013
   2-hydroxybutyrate [cytosol] + retinoate [extracellular] => 2-hydroxybutyrate [extracellular] + retinoate [cytosol]
   Genes: SLC16A8 or SLC16A6 or SLC16A7 or SLC16A3 or SLC16A1 or SLC16A4 or SLC16A5
   Evidence: PMID 12739169 Closed in the default model.

446. MAR08722
   retinoate [cytosol] => retinoate [endoplasmic reticulum] Closed in the default model.

447. MAR06053
   (R)-3-hydroxybutanoate [cytosol] + retinoate [extracellular] => (R)-3-hydroxybutanoate [extracellular] + retinoate [cytosol]
   Genes: SLC16A8 or SLC16A6 or SLC16A7 or SLC16A3 or SLC16A1 or SLC16A4 or SLC16A5
   Evidence: PMID 12739169 Closed in the default model.

448. MAR05292
   acetate [cytosol] <=> acetate [mitochondria]
   Genes: SLC16A12 or SLC16A9 or SLC16A13
   Evidence: PMID 11004451, 911815

449. MAR09679
   acetate [peroxisome] <=> acetate [cytosol]

450. MAR08496
   acetate [cytosol] <=> acetate [Golgi apparatus]
   Genes: SLC16A12 or SLC16A9 or SLC16A13

451. Acetate Mitochondrial Transport via Proton Symport, EC 2.1.1.4
   acetate [cytosol] + H+ [cytosol] => acetate [mitochondria] + H+ [mitochondria]
   Evidence: PMID 10198029, 15755952 Closed in the default model.

452. MAR08670
   2 chloride [extracellular] + formate [cytosol] => 2 chloride [cytosol] + formate [extracellular]
   Genes: SLC26A6 Closed in the default model.

453. MAR04944
   formate [cytosol] <=> formate [mitochondria]
   Genes: SLC19A1
   Evidence: PMID 11300510, 16171773, 18288723, 3768436, 911815

454. MAR08871
   formate [cytosol] <=> formate [nucleus]

455. MAR04942
   formate [cytosol] <=> formate [endoplasmic reticulum]
   Genes: SLC19A1
   Evidence: PMID 11300510, 16171773, 18288723, 3768436, 911815

456. MAR06532
   2 chloride [extracellular] + HCO3- [cytosol] => 2 chloride [cytosol] + HCO3- [extracellular]
   Genes: SLC4A8 or SLC4A10 or SLC26A6 Closed in the default model.

457. MAR06534
   chloride [extracellular] + 2 HCO3- [cytosol] => chloride [cytosol] + 2 HCO3- [extracellular]
   Genes: SLC26A8 or SLC26A7 or SLC26A2 or SLC26A9 Closed in the default model.

458. MAR08671
   chloride [extracellular] + 2 iodide [cytosol] => chloride [cytosol] + 2 iodide [extracellular]
   Genes: SLC26A4

459. MAR06989
   iodide [extracellular] + Na+ [extracellular] => iodide [cytosol] + Na+ [cytosol]
   Genes: SLC5A5 Closed in the default model.

460. MAR07739
   iodide [cytosol] => iodide [extracellular]
   Genes: SLC5A8 Closed in the default model.

461. MAR08924
   iodide [extracellular] + 2 Na+ [extracellular] => iodide [cytosol] + 2 Na+ [cytosol]
   Genes: SLC5A5 Closed in the default model.

462. MAR06990
   iodide [cytosol] <=> iodide [endoplasmic reticulum]

463. MAR09591
   alanine [extracellular] + chloride [extracellular] + 2 Na+ [extracellular] => alanine [cytosol] + chloride [cytosol] + 2 Na+ [cytosol]
   Genes: SLC6A9 or SLC6A14 Closed in the default model.

464. MAR05458
   alanine [cytosol] + glycine [extracellular] <=> alanine [extracellular] + glycine [cytosol]
   Genes: SLC7A5 or SLC7A10 or SLC3A2
   Evidence: PMID 14770309, 14770310

465. MAR05077
   alanine [extracellular] => alanine [cytosol]
   Genes: (SLC7A8 and SLC3A2) or SLC7A2 or SLC7A5 or SLC36A1 or SLC7A10 or SLC7A1 or SLC43A1 or SLC7A7 or SLC7A3 or SLC43A2
   Evidence: PMID 12930836, 16288981, 911815, 10049700, 10574970, 11389679, 11557028, 11564694, 12824232, 14574404 Closed in the default model.

466. MAR05473
   alanine [cytosol] + glutamine [extracellular] <=> alanine [extracellular] + glutamine [cytosol]
   Genes: SLC7A5 or SLC7A10 or SLC3A2
   Evidence: PMID 14770309, 14770310

467. MAR05305
   alanine [extracellular] + Na+ [extracellular] => alanine [cytosol] + Na+ [cytosol]
   Genes: SLC7A2 or SLC6A15 or SLC1A5 or SLC38A1 or SLC1A4 or SLC38A2 or SLC38A4 or SLC7A1 or SLC7A3 or SLC6A19 or SLC6A14
   Evidence: PMID 12845534, 10823827, 11452978, 15632147 Closed in the default model.

468. MAR05474
   alanine [cytosol] + serine [extracellular] <=> alanine [extracellular] + serine [cytosol]
   Genes: SLC7A5
   Evidence: PMID 14770309, 14770310

469. MAR05307
   alanine [extracellular] + H+ [cytosol] + 2 Na+ [extracellular] => alanine [cytosol] + H+ [extracellular] + 2 Na+ [cytosol]
   Genes: SLC38A5 or SLC38A3

470. MAR05475
   alanine [cytosol] + methionine [extracellular] <=> alanine [extracellular] + methionine [cytosol]
   Genes: SLC7A5
   Evidence: PMID 14770309, 14770310

471. MAR05476
   alanine [cytosol] + tryptophan [extracellular] <=> alanine [extracellular] + tryptophan [cytosol]
   Genes: SLC7A5
   Evidence: PMID 14770309, 14770310

472. MAR05477
   alanine [cytosol] + phenylalanine [extracellular] <=> alanine [extracellular] + phenylalanine [cytosol]
   Genes: SLC7A5
   Evidence: PMID 14770309, 14770310

473. MAR05478
   alanine [cytosol] + tyrosine [extracellular] <=> alanine [extracellular] + tyrosine [cytosol]
   Genes: SLC7A5
   Evidence: PMID 14770309, 14770310

474. MAR05479
   alanine [cytosol] + cysteine [extracellular] <=> alanine [extracellular] + cysteine [cytosol]
   Genes: SLC7A5
   Evidence: PMID 14770309, 14770310

475. MAR05480
   alanine [cytosol] + leucine [extracellular] <=> alanine [extracellular] + leucine [cytosol]
   Genes: SLC7A5
   Evidence: PMID 14770309, 14770310

476. MAR05481
   alanine [cytosol] + proline [extracellular] <=> alanine [extracellular] + proline [cytosol]
   Genes: SLC7A5
   Evidence: PMID 14770309, 14770310

477. MAR05482
   alanine [cytosol] + asparagine [extracellular] <=> alanine [extracellular] + asparagine [cytosol]
   Genes: SLC7A5
   Evidence: PMID 14770309, 14770310

478. MAR05483
   alanine [cytosol] + valine [extracellular] <=> alanine [extracellular] + valine [cytosol]
   Genes: SLC7A5
   Evidence: PMID 14770309, 14770310

479. MAR05484
   alanine [cytosol] + threonine [extracellular] <=> alanine [extracellular] + threonine [cytosol]
   Genes: SLC7A5
   Evidence: PMID 14770309, 14770310

480. MAR05485
   alanine [cytosol] + homoserine [extracellular] <=> alanine [extracellular] + homoserine [cytosol]
   Genes: SLC7A5
   Evidence: PMID 14770309, 14770310

481. MAR05486
   alanine [cytosol] + isoleucine [extracellular] <=> alanine [extracellular] + isoleucine [cytosol]
   Genes: SLC7A5
   Evidence: PMID 14770309, 14770310

482. MAR05602
   alanine [extracellular] + glycine [cytosol] + Na+ [extracellular] => alanine [cytosol] + glycine [extracellular] + Na+ [cytosol]
   Genes: SLC7A6 or SLC7A5
   Evidence: PMID 14770309, 14770310

483. MAR05587
   alanine [cytosol] + glycine [extracellular] + Na+ [extracellular] => alanine [extracellular] + glycine [cytosol] + Na+ [cytosol]
   Genes: SLC7A6 or SLC7A5
   Evidence: PMID 14770309, 14770310

484. MAR05603
   alanine [extracellular] + glutamine [cytosol] + Na+ [extracellular] => alanine [cytosol] + glutamine [extracellular] + Na+ [cytosol]
   Genes: SLC7A6 or SLC1A5
   Evidence: PMID 14770309, 14770310

485. MAR05618
   alanine [cytosol] + glutamine [extracellular] + Na+ [extracellular] => alanine [extracellular] + glutamine [cytosol] + Na+ [cytosol]
   Genes: SLC7A6 or SLC1A5
   Evidence: PMID 14770309, 14770310

486. MAR05604
   alanine [extracellular] + Na+ [extracellular] + serine [cytosol] => alanine [cytosol] + Na+ [cytosol] + serine [extracellular]
   Genes: SLC7A6 or SLC1A5 or SLC1A4
   Evidence: PMID 14770309, 14770310

487. MAR05633
   alanine [cytosol] + Na+ [extracellular] + serine [extracellular] => alanine [extracellular] + Na+ [cytosol] + serine [cytosol]
   Genes: SLC7A6 or SLC1A5 or SLC1A4
   Evidence: PMID 14770309, 14770310

488. MAR05605
   alanine [extracellular] + methionine [cytosol] + Na+ [extracellular] => alanine [cytosol] + methionine [extracellular] + Na+ [cytosol]
   Genes: SLC7A6 or SLC7A5
   Evidence: PMID 14770309, 14770310

489. MAR05648
   alanine [cytosol] + methionine [extracellular] + Na+ [extracellular] => alanine [extracellular] + methionine [cytosol] + Na+ [cytosol]
   Genes: SLC7A6 or SLC7A5
   Evidence: PMID 14770309, 14770310

490. MAR05606
   alanine [extracellular] + Na+ [extracellular] + tryptophan [cytosol] => alanine [cytosol] + Na+ [cytosol] + tryptophan [extracellular]
   Genes: SLC7A6 or SLC7A5
   Evidence: PMID 14770309, 14770310

491. MAR05663
   alanine [cytosol] + Na+ [extracellular] + tryptophan [extracellular] => alanine [extracellular] + Na+ [cytosol] + tryptophan [cytosol]
   Genes: SLC7A6 or SLC7A5
   Evidence: PMID 14770309, 14770310

492. MAR05607
   alanine [extracellular] + Na+ [extracellular] + phenylalanine [cytosol] => alanine [cytosol] + Na+ [cytosol] + phenylalanine [extracellular]
   Genes: SLC7A6 or SLC7A5
   Evidence: PMID 14770309, 14770310

493. MAR05678
   alanine [cytosol] + Na+ [extracellular] + phenylalanine [extracellular] => alanine [extracellular] + Na+ [cytosol] + phenylalanine [cytosol]
   Genes: SLC7A6
   Evidence: PMID 14770309, 14770310

494. MAR05608
   alanine [extracellular] + Na+ [extracellular] + tyrosine [cytosol] => alanine [cytosol] + Na+ [cytosol] + tyrosine [extracellular]
   Genes: SLC7A6 or SLC7A5
   Evidence: PMID 14770309, 14770310

495. MAR05693
   alanine [cytosol] + Na+ [extracellular] + tyrosine [extracellular] => alanine [extracellular] + Na+ [cytosol] + tyrosine [cytosol]
   Genes: SLC7A6
   Evidence: PMID 14770309, 14770310

496. MAR05609
   alanine [extracellular] + cysteine [cytosol] + Na+ [extracellular] => alanine [cytosol] + cysteine [extracellular] + Na+ [cytosol]
   Genes: SLC7A6 or SLC1A5 or SLC1A4
   Evidence: PMID 14770309, 14770310

497. MAR05708
   alanine [cytosol] + cysteine [extracellular] + Na+ [extracellular] => alanine [extracellular] + cysteine [cytosol] + Na+ [cytosol]
   Genes: SLC7A6 or SLC1A5 or SLC1A4
   Evidence: PMID 14770309, 14770310

498. MAR05610
   alanine [extracellular] + leucine [cytosol] + Na+ [extracellular] => alanine [cytosol] + leucine [extracellular] + Na+ [cytosol]
   Genes: SLC7A6 or SLC7A5
   Evidence: PMID 14770309, 14770310

499. MAR05723
   alanine [cytosol] + leucine [extracellular] + Na+ [extracellular] => alanine [extracellular] + leucine [cytosol] + Na+ [cytosol]
   Genes: SLC7A6
   Evidence: PMID 14770309, 14770310

500. MAR05611
   alanine [extracellular] + Na+ [extracellular] + proline [cytosol] => alanine [cytosol] + Na+ [cytosol] + proline [extracellular]
   Genes: SLC7A6 or SLC7A5
   Evidence: PMID 14770309, 14770310

501. MAR05738
   alanine [cytosol] + Na+ [extracellular] + proline [extracellular] => alanine [extracellular] + Na+ [cytosol] + proline [cytosol]
   Genes: SLC7A6
   Evidence: PMID 14770309, 14770310

502. MAR05612
   alanine [extracellular] + asparagine [cytosol] + Na+ [extracellular] => alanine [cytosol] + asparagine [extracellular] + Na+ [cytosol]
   Genes: SLC7A6 or SLC1A5
   Evidence: PMID 14770309, 14770310

503. MAR05753
   alanine [cytosol] + asparagine [extracellular] + Na+ [extracellular] => alanine [extracellular] + asparagine [cytosol] + Na+ [cytosol]
   Genes: SLC7A6 or SLC1A5
   Evidence: PMID 14770309, 14770310

504. MAR05613
   alanine [extracellular] + Na+ [extracellular] + valine [cytosol] => alanine [cytosol] + Na+ [cytosol] + valine [extracellular]
   Genes: SLC7A6 or SLC7A5
   Evidence: PMID 14770309, 14770310

505. MAR05768
   alanine [cytosol] + Na+ [extracellular] + valine [extracellular] => alanine [extracellular] + Na+ [cytosol] + valine [cytosol]
   Genes: SLC7A6
   Evidence: PMID 14770309, 14770310

506. MAR05614
   alanine [extracellular] + Na+ [extracellular] + threonine [cytosol] => alanine [cytosol] + Na+ [cytosol] + threonine [extracellular]
   Genes: SLC7A6 or SLC1A5 or SLC1A4
   Evidence: PMID 14770309, 14770310

507. MAR05783
   alanine [cytosol] + Na+ [extracellular] + threonine [extracellular] => alanine [extracellular] + Na+ [cytosol] + threonine [cytosol]
   Genes: SLC7A6 or SLC1A5 or SLC1A4
   Evidence: PMID 14770309, 14770310

508. MAR05615
   alanine [extracellular] + homoserine [cytosol] + Na+ [extracellular] => alanine [cytosol] + homoserine [extracellular] + Na+ [cytosol]
   Genes: SLC7A6 or SLC7A5
   Evidence: PMID 14770309, 14770310

509. MAR05798
   alanine [cytosol] + homoserine [extracellular] + Na+ [extracellular] => alanine [extracellular] + homoserine [cytosol] + Na+ [cytosol]
   Genes: SLC7A6
   Evidence: PMID 14770309, 14770310

510. MAR05616
   alanine [extracellular] + isoleucine [cytosol] + Na+ [extracellular] => alanine [cytosol] + isoleucine [extracellular] + Na+ [cytosol]
   Genes: SLC7A6 or SLC7A5
   Evidence: PMID 14770309, 14770310

511. MAR05813
   alanine [cytosol] + isoleucine [extracellular] + Na+ [extracellular] => alanine [extracellular] + isoleucine [cytosol] + Na+ [cytosol]
   Genes: SLC7A6
   Evidence: PMID 14770309, 14770310

512. MAR05832
   alanine [extracellular] + lysine [cytosol] + Na+ [extracellular] => alanine [cytosol] + lysine [extracellular] + Na+ [cytosol]
   Genes: SLC7A6
   Evidence: PMID 14770309, 14770310

513. MAR05908
   alanine [cytosol] + lysine [extracellular] => alanine [extracellular] + lysine [cytosol]
   Genes: SLC7A9 and SLC7A6 and SLC3A1
   Evidence: PMID 14770309, 14770310

514. MAR05833
   alanine [extracellular] + arginine [cytosol] + Na+ [extracellular] => alanine [cytosol] + arginine [extracellular] + Na+ [cytosol]
   Genes: SLC7A6
   Evidence: PMID 14770309, 14770310

515. MAR05924
   alanine [cytosol] + arginine [extracellular] => alanine [extracellular] + arginine [cytosol]
   Genes: SLC7A9 and SLC7A6 and SLC3A1
   Evidence: PMID 14770309, 14770310

516. MAR05834
   alanine [extracellular] + Na+ [extracellular] + ornithine [cytosol] => alanine [cytosol] + Na+ [cytosol] + ornithine [extracellular]
   Genes: SLC7A6
   Evidence: PMID 14770309, 14770310

517. MAR05940
   alanine [cytosol] + ornithine [extracellular] => alanine [extracellular] + ornithine [cytosol]
   Genes: SLC7A9 and SLC7A6 and SLC3A1
   Evidence: PMID 14770309, 14770310

518. MAR05835
   alanine [extracellular] + histidine [cytosol] + Na+ [extracellular] => alanine [cytosol] + histidine [extracellular] + Na+ [cytosol]
   Genes: SLC7A6
   Evidence: PMID 14770309, 14770310

519. MAR05956
   alanine [cytosol] + histidine [extracellular] => alanine [extracellular] + histidine [cytosol]
   Genes: SLC7A9 and SLC7A6 and SLC3A1
   Evidence: PMID 14770309, 14770310

520. MAR05836
   alanine [extracellular] + citrulline [cytosol] + Na+ [extracellular] => alanine [cytosol] + citrulline [extracellular] + Na+ [cytosol]
   Genes: SLC7A6
   Evidence: PMID 14770309, 14770310

521. MAR05972
   alanine [cytosol] + citrulline [extracellular] => alanine [extracellular] + citrulline [cytosol]
   Genes: SLC7A9 and SLC7A6 and SLC3A1
   Evidence: PMID 14770309, 14770310

Subsystem: Transport reactions